AGORA2 Streptococcus mutans 3SN1: Transport, extracellular
Organism: Streptococcus mutans 3SN1
152 reactions and 109 genes.

1. 4-aminobenzoic acid transport via proton symport (4ABZt2)
   4-Aminobenzoate [extracellular space] + proton [extracellular space] => 4-Aminobenzoate [cytosol] + proton [cytosol]

2. Acetaldehyde Reversible Transport (ACALDt)
   Acetaldehyde [extracellular space] <=> Acetaldehyde [cytosol]

3. N-acetylglucosamine transport via proton symport irreversible (ACGAMt2)
   N-acetyl-D-glucosamine [extracellular space] + proton [extracellular space] => N-acetyl-D-glucosamine [cytosol] + proton [cytosol]

4. N-Acetyl-D-glucosamine transport via PEP:Pyr PTS (ACGApts), EC 2.7.1.69
   N-acetyl-D-glucosamine [extracellular space] + Phosphoenolpyruvate [cytosol] => N-acetyl-D-glucosamine 6-phosphate(2-) [cytosol] + Pyruvate [cytosol]
   Genes: unknown genes and SMU26_RS06805

5. R acetoin diffusion (ACTNdiff)
   (R)-Acetoin [extracellular space] <=> (R)-Acetoin [cytosol]

6. acetate transporter (ACtr)
   Acetate [extracellular space] <=> Acetate [cytosol]

7. adenine transport in via proton symport (ADEt2)
   Adenine [extracellular space] + proton [extracellular space] => Adenine [cytosol] + proton [cytosol]

8. Adenosylcobalamin transport via ABC system (ADOCBLabc)
   Adenosylcobalamin [extracellular space] + ATP [cytosol] + Water [cytosol] => Adenosylcobalamin [cytosol] + ADP [cytosol] + proton [cytosol] + hydrogenphosphate [cytosol]
   Genes: 857149.3.612_58.peg

9. L-alanyl-L-aspartate transport via ABC system (ALAASPabc)
   L-alanyl-L-aspartate [extracellular space] + ATP [cytosol] + Water [cytosol] => ADP [cytosol] + L-alanyl-L-aspartate [cytosol] + proton [cytosol] + hydrogenphosphate [cytosol]
   Genes: SMU26_RS08000 or SMU26_RS07990 or SMU26_RS07995 or SMU26_RS07980

10. L-alanyl-L-glutamine transport via ABC system (ALAGLNabc)
   L-alanyl-L-glutamine [extracellular space] + ATP [cytosol] + Water [cytosol] => ADP [cytosol] + L-alanyl-L-glutamine [cytosol] + proton [cytosol] + hydrogenphosphate [cytosol]
   Genes: SMU26_RS08000 or SMU26_RS07990 or SMU26_RS07995 or SMU26_RS07980

11. L-alanyl-L-glutamate transport via ABC system (ALAGLUabc)
   L-alanyl-L-glutamate [extracellular space] + ATP [cytosol] + Water [cytosol] => ADP [cytosol] + L-alanyl-L-glutamate [cytosol] + proton [cytosol] + hydrogenphosphate [cytosol]
   Genes: SMU26_RS08000 or SMU26_RS07990 or SMU26_RS07995 or SMU26_RS07980

12. L-alanylglycine transport via ABC system (ALAGLYabc)
   L-alanylglycine [extracellular space] + ATP [cytosol] + Water [cytosol] => ADP [cytosol] + L-alanylglycine [cytosol] + proton [cytosol] + hydrogenphosphate [cytosol]
   Genes: SMU26_RS08000 or SMU26_RS07990 or SMU26_RS07995 or SMU26_RS07980

13. L-alanyl-L-histidine transport via ABC system (ALAHISabc)
   L-alanyl-L-histidine [extracellular space] + ATP [cytosol] + Water [cytosol] => ADP [cytosol] + L-alanyl-L-histidine [cytosol] + proton [cytosol] + hydrogenphosphate [cytosol]
   Genes: SMU26_RS08000 or SMU26_RS07990 or SMU26_RS07995 or SMU26_RS07980

14. L-alanyl-L-leucine transport via ABC system (ALALEUabc)
   L-alanyl-L-leucine [extracellular space] + ATP [cytosol] + Water [cytosol] => ADP [cytosol] + L-alanyl-L-leucine [cytosol] + proton [cytosol] + hydrogenphosphate [cytosol]
   Genes: SMU26_RS08000 or SMU26_RS07990 or SMU26_RS07995 or SMU26_RS07980

15. L-alanyl-L-threonine transport via ABC system (ALATHRabc)
   L-alanyl-L-threonine [extracellular space] + ATP [cytosol] + Water [cytosol] => ADP [cytosol] + L-alanyl-L-threonine [cytosol] + proton [cytosol] + hydrogenphosphate [cytosol]
   Genes: SMU26_RS08000 or SMU26_RS07990 or SMU26_RS07995 or SMU26_RS07980

16. L-Alanine Reversible Transport via Proton Symport (ALAt2r)
   L-alanine [extracellular space] + proton [extracellular space] <=> L-alanine [cytosol] + proton [cytosol]

17. arbutin transport via PEP:Pyr PTS (ARBTpts)
   Arbutin [extracellular space] + Phosphoenolpyruvate [cytosol] => Arbutin 6-phosphate [cytosol] + Pyruvate [cytosol]
   Genes: SMU26_RS04960 and SMU26_RS04960 and SMU26_RS06805 and SMU26_RS04960 and unknown gene

18. L-arabinose transport via ABC system (ARBabc), EC 3.6.3.17
   L-arabinose [extracellular space] + ATP [cytosol] + Water [cytosol] => ADP [cytosol] + L-arabinose [cytosol] + proton [cytosol] + hydrogenphosphate [cytosol]
   Genes: (SMU26_RS02370 and SMU26_RS02375 and SMU26_RS02380) or (SMU26_RS02360 or SMU26_RS06660)

19. L-arginine transport via ABC system (ARGabc), EC 3.6.3.21
   L-arginine [extracellular space] + ATP [cytosol] + Water [cytosol] => ADP [cytosol] + L-arginine [cytosol] + proton [cytosol] + hydrogenphosphate [cytosol]
   Genes: 857149.3.1598_30.peg

20. arsenobetaine transport in via ABC system (ARSENBabc)
   Arsenobetaine [extracellular space] + ATP [cytosol] + Water [cytosol] => ADP [cytosol] + Arsenobetaine [cytosol] + proton [cytosol] + hydrogenphosphate [cytosol]
   Genes: SMU26_RS07110 and SMU26_RS07105 and SMU26_RS07105

21. L-aspartate reversible transport via proton symport (ASPt2r)
   L-aspartate [extracellular space] + proton [extracellular space] <=> L-aspartate [cytosol] + proton [cytosol]

22. butanesulfonate transport via ABC system (BUTSO3abc)
   ATP [cytosol] + butanesulfonate [extracellular space] + Water [cytosol] => ADP [cytosol] + butanesulfonate [cytosol] + proton [cytosol] + hydrogenphosphate [cytosol]
   Genes: unknown genes and SMU26_RS03485

23. Benzamide transport via proton symport (BZAMt2r)
   Benzamide [extracellular space] + proton [extracellular space] <=> Benzamide [cytosol] + proton [cytosol]

24. beta-glucuronidase reaction product export Benzoate (BZte)
   benzoate [cytosol] => benzoate [extracellular space]

25. Calcium transport via proton antiport, irreversible (CAt4i)
   calcium(2+) [extracellular space] + proton [cytosol] => calcium(2+) [cytosol] + proton [extracellular space]

26. cadmium transport out via ABC system (CD2abc1), EC 3.6.3.3, 3.6.3.46
   ATP [cytosol] + Cadmium [cytosol] + Water [cytosol] => ADP [cytosol] + Cadmium [extracellular space] + proton [cytosol] + hydrogenphosphate [cytosol]
   Genes: SMU26_RS08880

27. cellobiose transport via PEPPyr PTS (CELBpts)
   cellobiose [extracellular space] + Phosphoenolpyruvate [cytosol] => 6-Phospho-beta-D-glucosyl-(1,4)-D-glucose [cytosol] + Pyruvate [cytosol]
   Genes: (SMU26_RS01590 and unknown gene) or SMU26_RS01600

28. L-cysteinylglycine transport via ABC system (CGLYabc)
   ATP [cytosol] + L-cysteinylglycine [extracellular space] + Water [cytosol] => ADP [cytosol] + L-cysteinylglycine [cytosol] + proton [cytosol] + hydrogenphosphate [cytosol]
   Genes: SMU26_RS08000 or SMU26_RS07990 or SMU26_RS07995 or SMU26_RS07980

29. choline transport via ABC system (CHLabc)
   ATP [cytosol] + Choline [extracellular space] + Water [cytosol] => ADP [cytosol] + Choline [cytosol] + proton [cytosol] + hydrogenphosphate [cytosol]
   Genes: SMU26_RS00745 and SMU26_RS00750 and SMU26_RS00755 and SMU26_RS00740

30. Choline ABC transport (CHOLabc)
   ATP [cytosol] + Choline sulfate [extracellular space] + Water [cytosol] => ADP [cytosol] + Choline sulfate [cytosol] + proton [cytosol] + hydrogenphosphate [cytosol]
   Genes: SMU26_RS00755 and SMU26_RS00740 and SMU26_RS00745 and SMU26_RS00750

31. CO2 Transporter via Diffusion (CO2t)
   Carbon dioxide [extracellular space] <=> Carbon dioxide [cytosol]

32. cobalt transport in/out via permease (no H+) (COBALTt5)
   Co2+ [cytosol] <=> Co2+ [extracellular space]
   Genes: SMU26_RS08590

33. L-carnitine transport via ABC system (CRNabc)
   ATP [cytosol] + L-Carnitine [extracellular space] + Water [cytosol] => ADP [cytosol] + L-Carnitine [cytosol] + proton [cytosol] + hydrogenphosphate [cytosol]
   Genes: SMU26_RS00750 and SMU26_RS00745 and SMU26_RS00740 and SMU26_RS00755

34. Crotono-betaine ABC transport (CTBTabc)
   ATP [cytosol] + crotonobetaine [extracellular space] + Water [cytosol] => ADP [cytosol] + crotonobetaine [cytosol] + proton [cytosol] + hydrogenphosphate [cytosol]
   Genes: SMU26_RS07110 and SMU26_RS07105 and SMU26_RS07105

35. L-cysteine transport via ABC system (CYSabc), EC 3.6.3.21
   ATP [cytosol] + L-cysteine [extracellular space] + Water [cytosol] => ADP [cytosol] + L-cysteine [cytosol] + proton [cytosol] + hydrogenphosphate [cytosol]
   Genes: 857149.3.836_19.peg or 857149.3.986_19.peg or 857149.3.987_20.peg

36. diacetyl transport out via proton antiport (DACTt3)
   Diacetyl [cytosol] + proton [extracellular space] => Diacetyl [extracellular space] + proton [cytosol]

37. M-diaminopimelic acid ABC transport (DAPabc)
   meso-2,6-Diaminoheptanedioate [extracellular space] + ATP [cytosol] + Water [cytosol] => meso-2,6-Diaminoheptanedioate [cytosol] + ADP [cytosol] + proton [cytosol] + hydrogenphosphate [cytosol]

38. Gemcitabine (2,2-difluorodeoxycytidine) Purine nucleoside ABC transporter (DFDCYTDabc)
   ATP [cytosol] + Gemcitabine [extracellular space] + Water [cytosol] => ADP [cytosol] + Gemcitabine [cytosol] + proton [cytosol] + hydrogenphosphate [cytosol]
   Genes: 857149.3.1488_25.peg or 857149.3.1489_24.peg or 857149.3.1490_23.peg or 857149.3.1491_22.peg

39. 2,2-Difluorodeoxyuridine export (DFDURIte)
   2,2-Difluorodeoxyuridine [cytosol] => 2,2-Difluorodeoxyuridine [extracellular space]
   Genes: 857149.3.1488_25.peg or 857149.3.1489_24.peg or 857149.3.1490_23.peg or 857149.3.1491_22.peg

40. ethanesulfonate transport via ABC system (ETHSO3abc)
   ATP [cytosol] + ethanesulfonate [extracellular space] + Water [cytosol] => ADP [cytosol] + ethanesulfonate [cytosol] + proton [cytosol] + hydrogenphosphate [cytosol]
   Genes: unknown genes and SMU26_RS03485

41. ethanol reversible transport via proton symport (ETOHt2r)
   Ethanol [extracellular space] + proton [extracellular space] <=> Ethanol [cytosol] + proton [cytosol]

42. iron (II) transport via ABC system (FE2abc)
   ATP [cytosol] + Fe2+ [extracellular space] + Water [cytosol] => ADP [cytosol] + Fe2+ [cytosol] + proton [cytosol] + hydrogenphosphate [cytosol]
   Genes: WP_002273510.1 or SMU26_RS09280

43. iron (III) transport via ABC system (FE3abc), EC 3.6.3.30
   ATP [cytosol] + Fe3+ [extracellular space] + Water [cytosol] => ADP [cytosol] + Fe3+ [cytosol] + proton [cytosol] + hydrogenphosphate [cytosol]

44. Ferrichrome transport via ABC module (FECRMabc)
   ATP [cytosol] + Ferrichrome [extracellular space] + Water [cytosol] => ADP [cytosol] + Ferrichrome [cytosol] + proton [cytosol] + hydrogenphosphate [cytosol]
   Genes: unknown genes and SMU26_RS04260

45. iron (III) dicitrate transport via ABC system (FEDCabc)
   ATP [cytosol] + 2 Citrate [extracellular space] + Fe3+ [extracellular space] + Water [cytosol] => ADP [cytosol] + 2 Citrate [cytosol] + Fe3+ [cytosol] + proton [cytosol] + hydrogenphosphate [cytosol]
   Genes: SMU26_RS04265

46. formate transport via diffusion (FORt)
   Formate [extracellular space] <=> Formate [cytosol]

47. D-fructose transport via PEP:Pyr PTS (FRUpts)
   D-Fructose [extracellular space] + Phosphoenolpyruvate [cytosol] => D-Fructose 1-phosphate [cytosol] + Pyruvate [cytosol]
   Genes: SMU26_RS06805 and SMU26_RS06330 and SMU26_RS06330 and SMU26_RS06330 and unknown gene

48. Transport of D-Fructose via Uniport (FRUt1r)
   D-Fructose [extracellular space] <=> D-Fructose [cytosol]

49. Galactitol transport via PEP:Pyr PTS (GALTpts)
   galactitol [extracellular space] + Phosphoenolpyruvate [cytosol] => Galactitol 1-phosphate [cytosol] + Pyruvate [cytosol]
   Genes: unknown genes and SMU26_RS06805

50. D-galactose transport via ABC system (GALabc), EC 3.6.3.17
   ATP [cytosol] + D-Galactose [extracellular space] + Water [cytosol] => ADP [cytosol] + D-Galactose [cytosol] + proton [cytosol] + hydrogenphosphate [cytosol]

51. D-glucosamine transport via PEP:Pyr PTS (GAMpts)
   D-Glucosamine [extracellular space] + Phosphoenolpyruvate [cytosol] => D-Glucosamine 6-phosphate [cytosol] + Pyruvate [cytosol]
   Genes: unknown gene and SMU26_RS06805

52. gbbtn[c] ABC transport (GBBTNabc)
   ATP [cytosol] + gamma-butyrobetaine [extracellular space] + Water [cytosol] => ADP [cytosol] + gamma-butyrobetaine [cytosol] + proton [cytosol] + hydrogenphosphate [cytosol]
   Genes: SMU26_RS07105 and SMU26_RS07105 and SMU26_RS07110

53. Glycoaldehydye reversible transport (GCALDt)
   glycolaldehyde [extracellular space] <=> glycolaldehyde [cytosol]

54. D-glucose transport via ABC system (GLCabc), EC 3.6.3.17
   ATP [cytosol] + D-glucose [extracellular space] + Water [cytosol] => ADP [cytosol] + D-glucose [cytosol] + proton [cytosol] + hydrogenphosphate [cytosol]
   Genes: (SMU26_RS02375 and SMU26_RS02380 and SMU26_RS02370) or (SMU26_RS06660 or SMU26_RS02360)

55. D-glucose transport via PEP:Pyr PTS (GLCpts)
   D-glucose [extracellular space] + Phosphoenolpyruvate [cytosol] => D-Glucose 6-phosphate [cytosol] + Pyruvate [cytosol]
   Genes: unknown genes and SMU26_RS06805 and unknown gene) or (SMU26_RS08930 and SMU26_RS08930)

56. L-glutamine transport via ABC system (GLNabc), EC 3.6.3.21
   ATP [cytosol] + L-glutamine [extracellular space] + Water [cytosol] => ADP [cytosol] + L-glutamine [cytosol] + proton [cytosol] + hydrogenphosphate [cytosol]
   Genes: 857149.3.1045_25.peg

57. L-glutamate transport via proton symport, reversible (GLUt2r)
   L-glutamate [extracellular space] + proton [extracellular space] <=> L-glutamate [cytosol] + proton [cytosol]

58. Glycyl-L-asparagine transport via ABC system (GLYASNabc)
   ATP [cytosol] + Glycyl-L-asparagine [extracellular space] + Water [cytosol] => ADP [cytosol] + Glycyl-L-asparagine [cytosol] + proton [cytosol] + hydrogenphosphate [cytosol]
   Genes: SMU26_RS08000 or SMU26_RS07990 or SMU26_RS07995 or SMU26_RS07980

59. Glycyl-L-aspartate transport via ABC system (GLYASPabc)
   ATP [cytosol] + Glycyl-L-aspartate [extracellular space] + Water [cytosol] => ADP [cytosol] + Glycyl-L-aspartate [cytosol] + proton [cytosol] + hydrogenphosphate [cytosol]
   Genes: SMU26_RS08000 or SMU26_RS07990 or SMU26_RS07995 or SMU26_RS07980

60. Glycine betaine transport via ABC system (GLYBabc)
   ATP [cytosol] + glycine betaine [extracellular space] + Water [cytosol] => ADP [cytosol] + glycine betaine [cytosol] + proton [cytosol] + hydrogenphosphate [cytosol]
   Genes: (SMU26_RS07105 and SMU26_RS07110 and SMU26_RS07105) or (SMU26_RS02995 or SMU26_RS07275) or SMU26_RS07270 or SMU26_RS07110

61. Gly-Cys ABC transporter (GLYCYSabc)
   ATP [cytosol] + Gly-Cys [extracellular space] + Water [cytosol] => ADP [cytosol] + Gly-Cys [cytosol] + proton [cytosol] + hydrogenphosphate [cytosol]
   Genes: SMU26_RS08000 or SMU26_RS07990 or SMU26_RS07995 or SMU26_RS07980

62. Glycyl-L-glutamine transport via ABC system (GLYGLNabc)
   ATP [cytosol] + Glycyl-L-glutamine [extracellular space] + Water [cytosol] => ADP [cytosol] + Glycyl-L-glutamine [cytosol] + proton [cytosol] + hydrogenphosphate [cytosol]
   Genes: SMU26_RS08000 or SMU26_RS07990 or SMU26_RS07995 or SMU26_RS07980

63. Glycyl-L-glutamate transport via ABC system (GLYGLUabc)
   ATP [cytosol] + Glycyl-L-glutamate [extracellular space] + Water [cytosol] => ADP [cytosol] + Glycyl-L-glutamate [cytosol] + proton [cytosol] + hydrogenphosphate [cytosol]
   Genes: SMU26_RS08000 or SMU26_RS07990 or SMU26_RS07995 or SMU26_RS07980

64. Transport of Glycylleucine by the Apical Pept1 Amino Acid Transporters (GLYLEUPEPT1tc)
   Glycylleucine [extracellular space] + proton [extracellular space] => Glycylleucine [cytosol] + proton [cytosol]
   Genes: SMU26_RS08000 or SMU26_RS07990 or SMU26_RS07995 or SMU26_RS07980

65. Glycyl-L-methionine transport via ABC system (GLYMETabc)
   ATP [cytosol] + Glycyl-L-methionine [extracellular space] + Water [cytosol] => ADP [cytosol] + Glycyl-L-methionine [cytosol] + proton [cytosol] + hydrogenphosphate [cytosol]
   Genes: SMU26_RS08000 or SMU26_RS07990 or SMU26_RS07995 or SMU26_RS07980

66. Glycyl-L-phenylalanine transport via ABC system (GLYPHEabc)
   ATP [cytosol] + Glycylphenylalanine [extracellular space] + Water [cytosol] => ADP [cytosol] + Glycylphenylalanine [cytosol] + proton [cytosol] + hydrogenphosphate [cytosol]
   Genes: SMU26_RS08000 or SMU26_RS07990 or SMU26_RS07995 or SMU26_RS07980

67. Glycyl-L-proline transport via ABC system (GLYPROabc)
   ATP [cytosol] + Glycylproline [extracellular space] + Water [cytosol] => ADP [cytosol] + Glycylproline [cytosol] + proton [cytosol] + hydrogenphosphate [cytosol]
   Genes: SMU26_RS08000 or SMU26_RS07990 or SMU26_RS07995 or SMU26_RS07980

68. Glycyl-L-tyrosine transport via ABC system (GLYTYRabc)
   ATP [cytosol] + Glycyl-L-tyrosine [extracellular space] + Water [cytosol] => ADP [cytosol] + Glycyl-L-tyrosine [cytosol] + proton [cytosol] + hydrogenphosphate [cytosol]
   Genes: SMU26_RS08000 or SMU26_RS07990 or SMU26_RS07995 or SMU26_RS07980

69. guanine transport in via proton symport (GUAt2)
   Guanine [extracellular space] + proton [extracellular space] => Guanine [cytosol] + proton [cytosol]

70. H2O Transport via Diffusion (H2Ot)
   Water [extracellular space] <=> Water [cytosol]

71. Heme transport via ABC system (HEMEti), EC 3.6.3.41
   ATP [cytosol] + Water [cytosol] + Protoheme [extracellular space] => ADP [cytosol] + proton [cytosol] + Protoheme [cytosol] + hydrogenphosphate [cytosol]

72. hexanesulfonate transport via ABC system (HEXSabc)
   ATP [cytosol] + Water [cytosol] + hexanesulfonate [extracellular space] => ADP [cytosol] + proton [cytosol] + hexanesulfonate [cytosol] + hydrogenphosphate [cytosol]
   Genes: unknown genes and SMU26_RS03485

73. Mercury (Hg+2) ABC transporter (HG2abc)
   ATP [cytosol] + Water [cytosol] + Hg2+ [cytosol] => ADP [cytosol] + proton [cytosol] + Hg2+ [extracellular space] + hydrogenphosphate [cytosol]
   Genes: SMU26_RS08880

74. Transport of L-Histidine by Y+ Transporter (HISCAT1)
   L-histidine [cytosol] <=> L-histidine [extracellular space]
   Genes: 857149.3.38_16.peg

75. Hydroxymethylpyrimidine transport via ABC (HMPyrABC)
   4-Amino-5-hydroxymethyl-2-methylpyrimidine [extracellular space] + ATP [cytosol] + Water [cytosol] => 4-Amino-5-hydroxymethyl-2-methylpyrimidine [cytosol] + ADP [cytosol] + proton [cytosol] + hydrogenphosphate [cytosol]
   Genes: 857149.3.1234.peg

76. L-isoleucine transport via ABC system (ILEabc)
   ATP [cytosol] + Water [cytosol] + L-isoleucine [extracellular space] => ADP [cytosol] + proton [cytosol] + L-isoleucine [cytosol] + hydrogenphosphate [cytosol]
   Genes: 857149.3.1528_22.peg or 857149.3.1529_23.peg or 857149.3.1530_26.peg or 857149.3.1531_25.peg or 857149.3.1532_24.peg

77. Inulin import through ABC transport system (INULINabc)
   ATP [cytosol] + Water [cytosol] + Chicory inulin [extracellular space] => ADP [cytosol] + proton [cytosol] + Chicory inulin [cytosol] + hydrogenphosphate [cytosol]

78. isethionate transport via ABC system (ISETACabc)
   ATP [cytosol] + Water [cytosol] + Isethionic acid [extracellular space] => ADP [cytosol] + proton [cytosol] + Isethionic acid [cytosol] + hydrogenphosphate [cytosol]
   Genes: SMU26_RS03485 and unknown genes

79. Lactose transport via PEP:Pyr PTS (LACpts), EC 2.8.3.1
   Lactose [extracellular space] + Phosphoenolpyruvate [cytosol] => Lactose 6-phosphate [cytosol] + Pyruvate [cytosol]
   Genes: SMU26_RS00385 or SMU26_RS00390 or SMU26_RS00385

80. L-cysteate transport via ABC system (LCYSTabc)
   L-cysteate(1-) [extracellular space] + ATP [cytosol] + Water [cytosol] => L-cysteate(1-) [cytosol] + ADP [cytosol] + proton [cytosol] + hydrogenphosphate [cytosol]
   Genes: unknown genes and SMU26_RS03485

81. L-leucine transport via ABC system (LEUabc)
   ATP [cytosol] + Water [cytosol] + L-leucine [extracellular space] => ADP [cytosol] + proton [cytosol] + L-leucine [cytosol] + hydrogenphosphate [cytosol]
   Genes: 857149.3.1528_22.peg or 857149.3.1529_23.peg or 857149.3.1530_26.peg or 857149.3.1531_25.peg or 857149.3.1532_24.peg

82. L-leucine reversible transport via proton symport (LEUt2r)
   proton [extracellular space] + L-leucine [extracellular space] <=> proton [cytosol] + L-leucine [cytosol]

83. L-lysine reversible transport via proton symport (LYSt2r)
   proton [extracellular space] + L-lysine [extracellular space] <=> proton [cytosol] + L-lysine [cytosol]
   Genes: 857149.3.1597_28.peg

84. L-Lactate Reversible Transport via Proton Symport (L_LACt2r)
   proton [extracellular space] + L-lactate [extracellular space] <=> proton [cytosol] + L-lactate [cytosol]

85. maltohexaose transport via ABC system (MALTHXabc)
   ATP [cytosol] + Water [cytosol] + Maltohexaose [extracellular space] => ADP [cytosol] + proton [cytosol] + Maltohexaose [cytosol] + hydrogenphosphate [cytosol]
   Genes: SMU26_RS06650 or SMU26_RS06655 or SMU26_RS06645

86. Maltotriose transport via ABC system (MALTTRabc), EC 3.6.3
   ATP [cytosol] + Water [cytosol] + maltotriose [extracellular space] => ADP [cytosol] + proton [cytosol] + maltotriose [cytosol] + hydrogenphosphate [cytosol]
   Genes: SMU26_RS06655 and SMU26_RS06645 and SMU26_RS06650 and unknown gene

87. maltose transport via ABC system (MALTabc), EC 3.6.3.19
   ATP [cytosol] + Water [cytosol] + Maltose [extracellular space] => ADP [cytosol] + proton [cytosol] + Maltose [cytosol] + hydrogenphosphate [cytosol]
   Genes: (SMU26_RS02380 and SMU26_RS02375 and SMU26_RS02370) or (SMU26_RS02360 or SMU26_RS06660) or (SMU26_RS06650 and SMU26_RS06645 and SMU26_RS06655)

88. maltose transport via PEP:Pyr PTS (MALTpts)
   Maltose [extracellular space] + Phosphoenolpyruvate [cytosol] => Maltose 6-phosphate [cytosol] + Pyruvate [cytosol]
   Genes: unknown gene and SMU26_RS06805 and SMU26_RS08930 and SMU26_RS08930

89. mannotriose transport via ABC transporter (MANTRabc)
   ATP [cytosol] + Water [cytosol] + mannotriose (beta-1,4) [extracellular space] => ADP [cytosol] + proton [cytosol] + mannotriose (beta-1,4) [cytosol] + hydrogenphosphate [cytosol]

90. mannose transport via ABC transporter (MANabc)
   ATP [cytosol] + Water [cytosol] + D-Mannose [extracellular space] => ADP [cytosol] + proton [cytosol] + D-Mannose [cytosol] + hydrogenphosphate [cytosol]

91. D-mannose transport via PEP:Pyr PTS (MANpts)
   D-Mannose [extracellular space] + Phosphoenolpyruvate [cytosol] => D-Mannose 6-phosphate [cytosol] + Pyruvate [cytosol]
   Genes: SMU26_RS04635 or ((SMU26_RS04645 or SMU26_RS01365) and unknown gene and SMU26_RS04640 and SMU26_RS04645 and SMU26_RS06805)

92. melibiose transport via ABC system (import) (MELIBabc)
   ATP [cytosol] + Water [cytosol] + Melibiose [extracellular space] => ADP [cytosol] + proton [cytosol] + Melibiose [cytosol] + hydrogenphosphate [cytosol]

93. L-methionyl-L-alanine transport via ABC system (METALAabc)
   ATP [cytosol] + Water [cytosol] + L-methionyl-L-alanine [extracellular space] => ADP [cytosol] + proton [cytosol] + L-methionyl-L-alanine [cytosol] + hydrogenphosphate [cytosol]
   Genes: SMU26_RS08000 or SMU26_RS07990 or SMU26_RS07995 or SMU26_RS07980

94. D-methionine transport via ABC system (METDabc)
   ATP [cytosol] + Water [cytosol] + D-Methionine [extracellular space] => ADP [cytosol] + proton [cytosol] + D-Methionine [cytosol] + hydrogenphosphate [cytosol]
   Genes: unknown gene and SMU26_RS04140 and SMU26_RS04125

95. L-methionine S-oxide transport via ABC system (METSOX1abc)
   ATP [cytosol] + Water [cytosol] + L-Methionine Sulfoxide [extracellular space] => ADP [cytosol] + proton [cytosol] + L-Methionine Sulfoxide [cytosol] + hydrogenphosphate [cytosol]
   Genes: SMU26_RS04125 and SMU26_RS04140 and unknown gene

96. L-methionine R-oxide transport via ABC system (METSOX2abc)
   ATP [cytosol] + Water [cytosol] + L-methionine-R-sulfoxide [extracellular space] => ADP [cytosol] + proton [cytosol] + L-methionine-R-sulfoxide [cytosol] + hydrogenphosphate [cytosol]
   Genes: SMU26_RS04125 and unknown gene and SMU26_RS04140

97. L-methionine transport via ABC system (METabc)
   ATP [cytosol] + Water [cytosol] + L-methionine [extracellular space] => ADP [cytosol] + proton [cytosol] + L-methionine [cytosol] + hydrogenphosphate [cytosol]
   Genes: 857149.3.1595_23.peg or 857149.3.827_28.peg or 857149.3.828_27.peg or 857149.3.829_26.peg or 857149.3.833_23.peg or 857149.3.835_25.peg

98. mannitol transport via PEP:Pyr PTS (MNLpts)
   D-Mannitol [extracellular space] + Phosphoenolpyruvate [cytosol] => D-Mannitol 1-phosphate [cytosol] + Pyruvate [cytosol]
   Genes: SMU26_RS08445 and SMU26_RS08435 and unknown gene and SMU26_RS08445 and SMU26_RS06805

99. manganese transport via ABC system (MNabc), EC 3.6.3.35
   ATP [cytosol] + Water [cytosol] + Mn2+ [extracellular space] => ADP [cytosol] + proton [cytosol] + Mn2+ [cytosol] + hydrogenphosphate [cytosol]
   Genes: SMU26_RS03990 and SMU26_RS04000 and SMU26_RS03995 and unknown gene

100. manganese transport in via proton symport (MNt2)
   proton [extracellular space] + Mn2+ [extracellular space] => proton [cytosol] + Mn2+ [cytosol]
   Genes: SMU26_RS05775

101. MOPS transport via ABC system (MOPSabc)
   ATP [cytosol] + Water [cytosol] + 3-(n-Morpholino)Propanesulfonic Acid [extracellular space] => ADP [cytosol] + proton [cytosol] + 3-(n-Morpholino)Propanesulfonic Acid [cytosol] + hydrogenphosphate [cytosol]
   Genes: unknown genes and SMU26_RS03485

102. methanesulfonate transport via ABC system (periplasm) (MSO3abc)
   ATP [cytosol] + Water [cytosol] + methanesulfonate [extracellular space] => ADP [cytosol] + proton [cytosol] + methanesulfonate [cytosol] + hydrogenphosphate [cytosol]
   Genes: SMU26_RS03485 and unknown genes

103. Nicotinic acid transport in via ABC transporter (NACabc)
   ATP [cytosol] + Water [cytosol] + Nicotinate [extracellular space] => ADP [cytosol] + proton [cytosol] + Nicotinate [cytosol] + hydrogenphosphate [cytosol]
   Genes: 857149.3.1928.peg

104. Nicotinamide transport by proton symport reversible (NCAMt2r)
   proton [cytosol] + Nicotinamide [cytosol] <=> proton [extracellular space] + Nicotinamide [extracellular space]

105. Transport of Ammonium ion (NH4tb), EC 3.2.1.18
   Ammonium [extracellular space] <=> Ammonium [cytosol]

106. NMN permease (NMNP)
   NMN [extracellular space] => NMN [cytosol]
   Genes: 857149.3.1035_8.peg

107. O2 transport in via diffusion (O2t5i)
   O2 [extracellular space] => O2 [cytosol]

108. Lead (Pb+2) ABC transporter (PBt)
   ATP [cytosol] + Water [cytosol] + Lead [cytosol] => ADP [cytosol] + proton [cytosol] + Lead [extracellular space] + hydrogenphosphate [cytosol]
   Genes: SMU26_RS08880

109. pimelate transport via diffusion, reversible (PIMEtr)
   Pimelate [extracellular space] <=> Pimelate [cytosol]

110. phosphate transport via ABC system (PIabc), EC 3.6.3.27
   ATP [cytosol] + Water [cytosol] + hydrogenphosphate [extracellular space] => ADP [cytosol] + proton [cytosol] + 2 hydrogenphosphate [cytosol]
   Genes: (SMU26_RS07445 or SMU26_RS07440) and SMU26_RS07450 and SMU26_RS07455 and SMU26_RS07460

111. Pantothenate transport via ECF transporter (PNTOabc)
   ATP [cytosol] + Water [cytosol] + (R)-Pantothenate [extracellular space] => ADP [cytosol] + proton [cytosol] + hydrogenphosphate [cytosol] + (R)-Pantothenate [cytosol]

112. L-proline transport via ABC system (PROabc)
   ATP [cytosol] + Water [cytosol] + L-proline [extracellular space] => ADP [cytosol] + proton [cytosol] + hydrogenphosphate [cytosol] + L-proline [cytosol]
   Genes: (SMU26_RS07275 or SMU26_RS02995) or SMU26_RS07270

113. Putrescine-ABC transport (PTRCabc), EC 3.6.3.31
   ATP [cytosol] + Water [cytosol] + Putrescine [extracellular space] => ADP [cytosol] + proton [cytosol] + hydrogenphosphate [cytosol] + Putrescine [cytosol]
   Genes: unknown gene and SMU26_RS04980 and unknown genes and SMU26_RS04970 and SMU26_RS04975 and SMU26_RS04985

114. Pyridoxamine transport via ECF transporter (PYDAMabc)
   ATP [cytosol] + Water [cytosol] + Pyridoxamine [extracellular space] => ADP [cytosol] + proton [cytosol] + hydrogenphosphate [cytosol] + Pyridoxamine [cytosol]

115. Pyridoxine transport via ECF transporter (PYDXNabc)
   ATP [cytosol] + Water [cytosol] + Pyridoxine [extracellular space] => ADP [cytosol] + proton [cytosol] + hydrogenphosphate [cytosol] + Pyridoxine [cytosol]
   Genes: 857149.3.1026_17.peg

116. Ubiquinone-8 uptake via ABC transporter (Q8abc)
   ATP [cytosol] + Water [cytosol] + Ubiquinone-8 [extracellular space] => ADP [cytosol] + proton [cytosol] + hydrogenphosphate [cytosol] + Ubiquinone-8 [cytosol]

117. raffinose transport via ABC system (import) (RAFFabc)
   ATP [cytosol] + Water [cytosol] + Raffinose [extracellular space] => ADP [cytosol] + proton [cytosol] + hydrogenphosphate [cytosol] + Raffinose [cytosol]

118. riboflavin transport in via proton symport reversible (RIBFLVt2r)
   proton [extracellular space] + Riboflavin [extracellular space] <=> proton [cytosol] + Riboflavin [cytosol]
   Genes: SMU26_RS02525

119. Riboflavin Transport (ATP Dependent) (RIBFLVt3)
   ATP [cytosol] + Water [cytosol] + Riboflavin [extracellular space] => ADP [cytosol] + proton [cytosol] + hydrogenphosphate [cytosol] + Riboflavin [cytosol]
   Genes: 857149.3.510.peg

120. salicin transport via PEP:Pyr PTS (SALCpts)
   Phosphoenolpyruvate [cytosol] + Salicin [extracellular space] => Pyruvate [cytosol] + Salicin 6-phosphate [cytosol]
   Genes: SMU26_RS04960 and unknown gene and SMU26_RS04960 and SMU26_RS04960 and SMU26_RS06805

121. D sorbitol transport via PEPPyr PTS (SBTpts)
   Phosphoenolpyruvate [cytosol] + D-glucitol [extracellular space] => Pyruvate [cytosol] + D-Sorbitol 6-phosphate [cytosol]
   Genes: SMU26_RS08845 and SMU26_RS08850 and unknown gene and SMU26_RS08855 and SMU26_RS06805

122. D sorbitol transport in via proton symport (SBTt6)
   proton [extracellular space] + D-glucitol [extracellular space] <=> proton [cytosol] + D-glucitol [cytosol]

123. L-serine reversible transport via proton symport (SERt2r)
   proton [extracellular space] + L-serine [extracellular space] <=> proton [cytosol] + L-serine [cytosol]

124. sulfate transport in via proton symport (SO4t2)
   proton [extracellular space] + sulfate [extracellular space] <=> proton [cytosol] + sulfate [cytosol]

125. spermidine transport via ABC system (SPMDabc), EC 3.6.3.31
   ATP [cytosol] + Water [cytosol] + Spermidine [extracellular space] => ADP [cytosol] + proton [cytosol] + hydrogenphosphate [cytosol] + Spermidine [cytosol]
   Genes: unknown gene and SMU26_RS04985 and SMU26_RS04975 and unknown genes and SMU26_RS04970 and SMU26_RS04980

126. stachyose transport via ABC system (import) (STYSabc)
   ATP [cytosol] + Water [cytosol] + Stachyose [extracellular space] => ADP [cytosol] + proton [cytosol] + hydrogenphosphate [cytosol] + Stachyose [cytosol]

127. Succinate transport via diffusion (SUCCt)
   Succinate [cytosol] <=> Succinate [extracellular space]

128. sucrose transport via PEP:Pyr PTS (SUCpts), EC 2.7.1.69
   Phosphoenolpyruvate [cytosol] + Sucrose [extracellular space] => Pyruvate [cytosol] + Sucrose 6-phosphate [cytosol]
   Genes: unknown gene and SMU26_RS08645 and SMU26_RS06805 and SMU26_RS08645

129. sulfoacetate transport via ABC system (SULFACabc)
   ATP [cytosol] + Water [cytosol] + sulfoacetate [extracellular space] => ADP [cytosol] + proton [cytosol] + hydrogenphosphate [cytosol] + sulfoacetate [cytosol]
   Genes: SMU26_RS03485 and unknown genes

130. taurine transport via ABC system (TAURabc), EC 3.6.3.36
   ATP [cytosol] + Water [cytosol] + Taurine [extracellular space] => ADP [cytosol] + proton [cytosol] + hydrogenphosphate [cytosol] + Taurine [cytosol]
   Genes: unknown genes and SMU26_RS03485

131. thiamine transport via ABC system (THMabc)
   ATP [cytosol] + Water [cytosol] + Thiamin [extracellular space] => ADP [cytosol] + proton [cytosol] + hydrogenphosphate [cytosol] + Thiamin [cytosol]
   Genes: 857149.3.614.peg

132. L-threonine reversible transport via proton symport (THRt2r)
   proton [extracellular space] + L-threonine [extracellular space] <=> proton [cytosol] + L-threonine [cytosol]

133. trehalose transport via PEP:Pyr PTS (TREpts), EC 2.7.1.69
   Phosphoenolpyruvate [cytosol] + Trehalose [extracellular space] => Pyruvate [cytosol] + alpha,alpha-Trehalose 6-phosphate [cytosol]
   Genes: SMU26_RS08960 and unknown gene and SMU26_RS08960 and SMU26_RS06805

134. uracil transport in via proton symport reversible (URAt2r)
   proton [extracellular space] + uracil [extracellular space] <=> proton [cytosol] + uracil [cytosol]
   Genes: WP_002265297.1 or SMU26_RS08545

135. L-valine transport via ABC system (VALabc)
   ATP [cytosol] + Water [cytosol] + L-valine [extracellular space] => ADP [cytosol] + proton [cytosol] + hydrogenphosphate [cytosol] + L-valine [cytosol]
   Genes: 857149.3.1528_22.peg or 857149.3.1529_23.peg or 857149.3.1530_26.peg or 857149.3.1531_25.peg or 857149.3.1532_24.peg

136. D-xylitol transport via ABC system (XYLTabc)
   ATP [cytosol] + Water [cytosol] + xylitol [extracellular space] => ADP [cytosol] + proton [cytosol] + hydrogenphosphate [cytosol] + xylitol [cytosol]

137. zinc transport via ABC system (ZNabc), EC 3.6.3.5
   ATP [cytosol] + Water [cytosol] + Zinc [extracellular space] => ADP [cytosol] + proton [cytosol] + hydrogenphosphate [cytosol] + Zinc [cytosol]
   Genes: SMU26_RS06450 and unknown gene and (SMU26_RS06455 or SMU26_RS04760)

138. Major Facilitator(MFS) TCDB:2.A.1.14.6 (r2137)
   Chloride [extracellular space] <=> Chloride [cytosol]
   Genes: SMU26_RS05275 or SMU26_RS05270

139. 7-Aminoclonazepam transport, reversible, hypothetical reaction (t7ACZP)
   7-Aminoclonazepam [extracellular space] <=> 7-Aminoclonazepam [cytosol]

140. 7-Amino Nitrozepam transport, reversible, hypothetical reaction (tANZP)
   7-Amino Nitrozepam [extracellular space] <=> 7-Amino Nitrozepam [cytosol]

141. Chloramphenicol transport, reversible, hypothetical reaction (tCAP)
   Chloramphenicol [extracellular space] <=> Chloramphenicol [cytosol]

142. Clonazepam transport, reversible, hypothetical reaction (tCZP)
   Clonazepam [extracellular space] <=> Clonazepam [cytosol]

143. Nitrosochloramphenicol transport, reversible, hypothetical reaction (tNCAP)
   Nitrosochloramphenicol [extracellular space] <=> Nitrosochloramphenicol [cytosol]

144. Nitrazepam transport, reversible, hypothetical reaction (tNZP)
   Nitrazepam, Benzalin, Neozepam [extracellular space] <=> Nitrazepam, Benzalin, Neozepam [cytosol]

145. Copper transport via ABC system (Cuabc), EC 3.6.3.4
   ATP [cytosol] + Cu2+ [extracellular space] + Water [cytosol] => ADP [cytosol] + Cu2+ [cytosol] + proton [cytosol] + hydrogenphosphate [cytosol]
   Genes: SMU26_RS08880 or SMU26_RS04740 or WP_002273488.1

146. Copper export via ATPase (Cut1), EC 3.6.3, 3.6.3.4
   ATP [cytosol] + Cu2+ [cytosol] + Water [cytosol] => ADP [cytosol] + Cu2+ [extracellular space] + proton [cytosol] + hydrogenphosphate [cytosol]
   Genes: WP_002273488.1 or SMU26_RS04740 or SMU26_RS08880

147. Folate Transport by ABCa11 (FOLABCCte)
   ATP [cytosol] + Folate [cytosol] + Water [cytosol] => ADP [cytosol] + Folate [extracellular space] + proton [cytosol] + hydrogenphosphate [cytosol]
   Genes: 857149.3.126_27.peg or 857149.3.128_26.peg or 857149.3.445_25.peg

148. Folate transport via ECF transporter (FOLabc)
   ATP [cytosol] + Folate [extracellular space] + Water [cytosol] => ADP [cytosol] + Folate [cytosol] + proton [cytosol] + hydrogenphosphate [cytosol]

149. potassium transport via uniport reversible (facilitated diffusion) (Kt1r)
   potassium [extracellular space] <=> potassium [cytosol]

150. potassium proton antiporter irreversible (Kt3)
   proton [extracellular space] + potassium [cytosol] => proton [cytosol] + potassium [extracellular space]
   Genes: SMU26_RS02705 or (SMU26_RS03645 or SMU26_RS02700 or SMU26_RS03640)

151. magnesium transport via ABC system (MG2abc), EC 3.6.3.2
   ATP [cytosol] + Water [cytosol] + magnesium [extracellular space] => ADP [cytosol] + proton [cytosol] + magnesium [cytosol] + hydrogenphosphate [cytosol]

152. magnesium transport in/out via permease (no H+) (MGt5)
   magnesium [cytosol] <=> magnesium [extracellular space]
   Genes: WP_002273461.1 or SMU26_RS08590

Genes: SMU26_RS06805, 857149.3.612_58.peg, SMU26_RS08000, SMU26_RS07990, SMU26_RS07995, SMU26_RS07980, SMU26_RS04960, SMU26_RS02370, SMU26_RS02375, SMU26_RS02380, SMU26_RS02360, SMU26_RS06660, 857149.3.1598_30.peg, SMU26_RS07110, SMU26_RS07105, SMU26_RS03485, SMU26_RS08880, SMU26_RS01590, SMU26_RS01600, SMU26_RS00745, SMU26_RS00750, SMU26_RS00755, SMU26_RS00740, SMU26_RS08590, 857149.3.836_19.peg, 857149.3.986_19.peg, 857149.3.987_20.peg, SMU26_RS04740, WP_002273488.1, 857149.3.1488_25.peg, 857149.3.1489_24.peg, 857149.3.1490_23.peg, 857149.3.1491_22.peg, WP_002273510.1, SMU26_RS09280, SMU26_RS04260, SMU26_RS04265, 857149.3.126_27.peg, 857149.3.128_26.peg, 857149.3.445_25.peg, SMU26_RS06330, SMU26_RS08930, 857149.3.1045_25.peg, SMU26_RS02995, SMU26_RS07275, SMU26_RS07270, 857149.3.38_16.peg, 857149.3.1234.peg, 857149.3.1528_22.peg, 857149.3.1529_23.peg, 857149.3.1530_26.peg, 857149.3.1531_25.peg, 857149.3.1532_24.peg, SMU26_RS02705, SMU26_RS03645, SMU26_RS02700, SMU26_RS03640, SMU26_RS00385, SMU26_RS00390, 857149.3.1597_28.peg, SMU26_RS06650, SMU26_RS06655, SMU26_RS06645, SMU26_RS04635, SMU26_RS04645, SMU26_RS01365, SMU26_RS04640, SMU26_RS04140, SMU26_RS04125, 857149.3.1595_23.peg, 857149.3.827_28.peg, 857149.3.828_27.peg, 857149.3.829_26.peg, 857149.3.833_23.peg, 857149.3.835_25.peg, WP_002273461.1, SMU26_RS08445, SMU26_RS08435, SMU26_RS03990, SMU26_RS04000, SMU26_RS03995, SMU26_RS05775, 857149.3.1928.peg, 857149.3.1035_8.peg, SMU26_RS07445, SMU26_RS07440, SMU26_RS07450, SMU26_RS07455, SMU26_RS07460, SMU26_RS04980, SMU26_RS04970, SMU26_RS04975, SMU26_RS04985, 857149.3.1026_17.peg, SMU26_RS02525, 857149.3.510.peg, SMU26_RS08845, SMU26_RS08850, SMU26_RS08855, SMU26_RS08645, 857149.3.614.peg, SMU26_RS08960, WP_002265297.1, SMU26_RS08545, SMU26_RS06450, SMU26_RS06455, SMU26_RS04760, SMU26_RS05275, SMU26_RS05270